Pathway: Metabolic pathways - Macaca nemestrina (pig-tailed macaque) (part 10 of 15)
KEGG pathway mni01100
Organism: Macaca nemestrina (pig-tailed macaque) (Eukaryotes > Animals > Mammals > Primates)
Derived from the reference map by orthology, which does not show that the pathway is active here.

Further reactions
  Thiamin diphosphate <=> Thiamin triphosphate. Thiamin diphosphate + ADP <=> Thiamin triphosphate + AMP (R11319, EC 2.7.4.3). Catalysed by adenylate kinase: AK1, AK8, AK7, AK5, 105484702, AK2, AK4.
  1-Phosphatidyl-D-myo-inositol <=> Inositol 1-phosphate. 1-Phosphatidyl-D-myo-inositol + H2O <=> Inositol 1-phosphate + 1,2-Diacyl-sn-glycerol (R03332, EC 3.1.4.11). Catalysed by phosphatidylinositol phospholipase C, gamma-1: PLCG1; phosphatidylinositol phospholipase C, delta: PLCD3, PLCD1, PLCD4; phosphatidylinositol phospholipase C, beta: PLCB3, PLCB4, PLCB1, PLCB2; phosphatidylinositol phospholipase C, gamma-2: PLCG2; phosphatidylinositol phospholipase C, epsilon: PLCE1; phosphatidylinositol phospholipase C, zeta: PLCZ1; phosphatidylinositol phospholipase C, eta: PLCH1, PLCH2.
  Inositol 1-phosphate <=> myo-Inositol. Inositol 1-phosphate + H2O <=> myo-Inositol + Orthophosphate (R01185, EC 3.1.3.25). Catalysed by myo-inositol-1(or 4)-monophosphatase: IMPA2, IMPA1.
  myo-Inositol + CDP-diacylglycerol <=> 1-Phosphatidyl-D-myo-inositol. CDP-diacylglycerol + myo-Inositol <=> CMP + 1-Phosphatidyl-D-myo-inositol (R01802, EC 2.7.8.11). Catalysed by CDP-diacylglycerol--inositol 3-phosphatidyltransferase: CDIPT (105482900).
  1-Phosphatidyl-D-myo-inositol <=> 1-Phosphatidyl-1D-myo-inositol 3-phosphate. ATP + 1-Phosphatidyl-D-myo-inositol <=> ADP + 1-Phosphatidyl-1D-myo-inositol 3-phosphate (R03362, EC 2.7.1.137, 2.7.1.154). Catalysed by phosphatidylinositol 3-kinase: PIK3C3 (105499299); phosphatidylinositol-4-phosphate 3-kinase: PIK3C2G (105481413), PIK3C2B (105484797), PIK3C2A (105486951).
  1-Phosphatidyl-D-myo-inositol <=> 1-Phosphatidyl-1D-myo-inositol 3-phosphate. 1-Phosphatidyl-1D-myo-inositol 3-phosphate + H2O <=> 1-Phosphatidyl-D-myo-inositol + Orthophosphate (R03363, EC 3.1.3.64, 3.1.3.67). Catalysed by myotubularin: MTM1 (105495893); phosphatidylinositol-3,4,5-trisphosphate 3-phosphatase and dual-specificity protein phosphatase PTEN: PTEN (105480917).
  1-Phosphatidyl-D-myo-inositol <=> 1-Phosphatidyl-1D-myo-inositol 4-phosphate. 1-Phosphatidyl-1D-myo-inositol 4-phosphate + H2O <=> 1-Phosphatidyl-D-myo-inositol + Orthophosphate (R11680, EC 3.1.3.-). Catalysed by phosphatidylinositol 4-phosphatase: SACM1L (105480337); phosphatidylinositol 4-phosphatase: INPP5F (105467833).
  1-Phosphatidyl-1D-myo-inositol 4-phosphate <=> 1-Phosphatidyl-D-myo-inositol 4,5-bisphosphate. 1-Phosphatidyl-D-myo-inositol 4,5-bisphosphate + H2O <=> 1-Phosphatidyl-1D-myo-inositol 4-phosphate + Orthophosphate (R04404, EC 3.1.3.36). Catalysed by inositol polyphosphate 5-phosphatase INPP5B/F: OCRL (105468456), INPP5B (105495220); inositol polyphosphate 5-phosphatase INPP5E: INPP5E (105471932); synaptojanin: SYNJ1 (105472717), SYNJ2 (105478739).
  1-Phosphatidyl-1D-myo-inositol 4-phosphate <=> 1-Phosphatidyl-1D-myo-inositol 3,4-bisphosphate. ATP + 1-Phosphatidyl-1D-myo-inositol 4-phosphate <=> ADP + 1-Phosphatidyl-1D-myo-inositol 3,4-bisphosphate (R05795, EC 2.7.1.154). Catalysed by phosphatidylinositol-4-phosphate 3-kinase: PIK3C2G, PIK3C2B, PIK3C2A.
  1-Phosphatidyl-1D-myo-inositol 3,4-bisphosphate <=> 1-Phosphatidyl-1D-myo-inositol 3-phosphate. 1-Phosphatidyl-1D-myo-inositol 3,4-bisphosphate + H2O <=> 1-Phosphatidyl-1D-myo-inositol 3-phosphate + Orthophosphate (R07299, EC 3.1.3.66). Catalysed by inositol polyphosphate-4-phosphatase: INPP4A, INPP4B.
  (GlcN)1 (Ino-P)1 <=> 6-(alpha-D-glucosaminyl)-1D-myo-inositol. G00144 + H2O <=> 6-(alpha-D-glucosaminyl)-1D-myo-inositol + Phosphatidate (R06623, EC 3.1.4.50). Catalysed by glycosylphosphatidylinositol phospholipase D: GPLD1 (105482539).
  (GlcN)1 (Ino(acyl)-P)1 (Man)4 (EtN)1 (P)1 <=> (GlcN)1 (Ino(acyl)-P)1 (Man)4 (EtN)2 (P)2. Phosphatidylethanolamine + G00140 <=> 1,2-Diacyl-sn-glycerol + G00141 (R05923, EC 2.7.-.-). Catalysed by GPI ethanolamine phosphate transferase 2/3 subunit F: PIGF; GPI ethanolamine phosphate transferase 3 subunit O: PIGO.
  (GlcN)1 (Ino(acyl)-P)1 (Man)4 (EtN)2 (P)2 <=> (GlcN)1 (Ino(acyl)-P)1 (Man)4 (EtN)3 (P)3. Phosphatidylethanolamine + G00141 <=> 1,2-Diacyl-sn-glycerol + G00151 (R05924, EC 2.7.-.-). Catalysed by GPI ethanolamine phosphate transferase 2/3 subunit F: PIGF; ethanolamine phosphate transferase 2 subunit G: PIGG.
  Menaquinone <=> Menaquinol. Menaquinone + H+ + NADH <=> Menaquinol + NAD+ (R02964, EC 1.6.5.2). Catalysed by NAD(P)H dehydrogenase (quinone): NQO1 (105491348).
  2-Polyprenyl-6-methoxyphenol <=> 2-Polyprenyl-6-methoxy-1,4-benzoquinone. 2-Polyprenyl-6-methoxyphenol + Oxygen <=> 2-Polyprenyl-6-methoxy-1,4-benzoquinone + H2O (R08773, EC 1.14.13.-). Catalysed by 4-hydroxy-3-polyprenylbenzoate 5-hydroxylase / 2-methoxy-6-polyprenylphenol 4-hydroxylase: COQ6.
  2-Polyprenyl-6-methoxy-1,4-benzoquinone <=> 2-Polyprenyl-3-methyl-6-methoxy-1,4-benzoquinone. 2-Polyprenyl-6-methoxy-1,4-benzoquinone + S-Adenosyl-L-methionine <=> 2-Polyprenyl-3-methyl-6-methoxy-1,4-benzoquinone + S-Adenosyl-L-homocysteine (R08774). Catalysed by 2-methoxy-6-polyprenyl-1,4-benzoquinol methylase: COQ5.
  2-Polyprenyl-3-methyl-6-methoxy-1,4-benzoquinone <=> 2-Polyprenyl-3-methyl-5-hydroxy-6-methoxy-1,4-benzoquinone. 2-Polyprenyl-3-methyl-6-methoxy-1,4-benzoquinone + Reduced acceptor + Oxygen <=> 2-Polyprenyl-3-methyl-5-hydroxy-6-methoxy-1,4-benzoquinone + Acceptor + H2O (R08775, EC 1.14.13.-). Catalysed by 3-demethoxyubiquinol 3-hydroxylase: COQ7.
  L-Homocysteine <=> L-Methionine. S-Methyl-L-methionine + L-Homocysteine <=> 2 L-Methionine (R11063, EC 2.1.1.10). Catalysed by homocysteine S-methyltransferase: BHMT2 (105475094).
  UDP-glucose <=> D-Glucose 1-phosphate. UDP-glucose + H2O <=> UMP + D-Glucose 1-phosphate (R00287, EC 3.6.1.9). Catalysed by ectonucleotide pyrophosphatase/phosphodiesterase family member 1/3: ENPP3, ENPP1.
  Sucrose <=> D-Glucose + D-Fructose. Sucrose + H2O <=> D-Fructose + D-Glucose (R00801, EC 3.2.1.10, 3.2.1.20, 3.2.1.48). Catalysed by sucrase-isomaltase: SI; maltase-glucoamylase: MGAM2, MGAM; lysosomal alpha-glucosidase: GAA (105469268); neutral alpha-glucosidase C: GANC (105491688).
  D-Glucose 1-phosphate <=> alpha-D-Glucose 1,6-bisphosphate. 3-Phospho-D-glyceroyl phosphate + D-Glucose 1-phosphate <=> 3-Phospho-D-glycerate + alpha-D-Glucose 1,6-bisphosphate (R01660, EC 2.7.1.106). Catalysed by glucose-1,6-bisphosphate synthase: PGM2L1 (105468739).
  alpha,alpha-Trehalose <=> D-Glucose. alpha,alpha-Trehalose + H2O <=> 2 D-Glucose (R00010, EC 3.2.1.28). Catalysed by alpha,alpha-trehalase: TREH (105476494).
  Cellobiose <=> D-Glucose. Cellobiose + H2O <=> 2 D-Glucose (R00306, EC 3.2.1.21). Catalysed by beta-glucosidase: 105487849.
  Cellodextrin <=> Cellobiose. Cellodextrin + (n-2) H2O <=> (n-2) D-Glucose + Cellobiose (R02887, EC 3.2.1.21). Catalysed by beta-glucosidase: 105487849.
  beta-D-Glucoside <=> D-Glucose. beta-D-Glucoside + H2O <=> D-Glucose + ROH (R03527, EC 3.2.1.21). Catalysed by beta-glucosidase: 105487849.
  UDP-glucuronate <=> D-Glucuronate. UDP-glucuronate + H2O <=> UDP + D-Glucuronate (R08615, EC 2.4.1.17). Catalysed by glucuronosyltransferase: 105463617, 105463619, 105463620, 105473885, 105473888, 105473890, 105477357, 105477362, 105477363, UGT2A3, 105477366, 112425211.
  D-Glucuronolactone <=> D-Glucarate. D-Glucuronolactone + NAD+ + 2 H2O <=> D-Glucarate + NADH + H+ (R02957, EC 1.2.1.3). Catalysed by aldehyde dehydrogenase (NAD+): ALDH1B1, ALDH3A2, ALDH2; aldehyde dehydrogenase family 9 member A1: ALDH9A1; aldehyde dehydrogenase family 7 member A1: ALDH7A1, 105468632.
  L-Arabitol <=> L-Arabinose. L-Arabitol + NAD+ <=> L-Arabinose + NADH + H+ (R01758, EC 1.1.1.21). Catalysed by aldehyde reductase: 105471343, 105471344, 105471346, 105471347, AKR1B1 (105471350), 105471447, 105495585.
  L-Arabitol <=> L-Arabinose. L-Arabitol + NADP+ <=> L-Arabinose + NADPH + H+ (R01759, EC 1.1.1.21). Catalysed by aldehyde reductase: 105471343, 105471344, 105471346, 105471347, AKR1B1, 105471447, 105495585.
  (GlcNAc)3 (Man)3 (Asn)1 <=> (GlcNAc)3 (LFuc)1 (Man)3 (Asn)1. GDP-L-fucose + G00014 <=> GDP + G10770 (R09319, EC 2.4.1.68). Catalysed by glycoprotein 6-alpha-L-fucosyltransferase: FUT8.
  (Gal)1 (GlcNAc)3 (LFuc)1 (Man)3 (Asn)1 <=> (Gal)1 (GlcNAc)2 (LFuc)1 (Man)3 (Asn)1. G13057 + H2O <=> N-Acetyl-D-glucosamine + G13058 (R09323, EC 3.2.1.52). Catalysed by hexosaminidase: HEXD (105469346).
  Indole-3-acetaldehyde <=> Indole-3-acetate. Indole-3-acetaldehyde + NAD+ + H2O <=> Indole-3-acetate + NADH + H+ (R02678, EC 1.2.1.3). Catalysed by aldehyde dehydrogenase (NAD+): ALDH1B1, ALDH3A2, ALDH2; aldehyde dehydrogenase family 9 member A1: ALDH9A1; aldehyde dehydrogenase family 7 member A1: ALDH7A1, 105468632.
  L-Tryptophan <=> Indolepyruvate. L-Tryptophan + H2O + Oxygen <=> Indolepyruvate + Ammonia + Hydrogen peroxide (R00677, EC 1.4.3.2). Catalysed by L-amino-acid oxidase: IL4I1.
  3,4-Dihydroxyphenylacetaldehyde <=> 3,4-Dihydroxyphenylacetate. 3,4-Dihydroxyphenylacetaldehyde + NAD+ + H2O <=> 3,4-Dihydroxyphenylacetate + NADH + H+ (R03300, EC 1.2.1.5). Catalysed by aldehyde dehydrogenase (NAD(P)+): ALDH3B2, ALDH3B1, ALDH3A1.
  3,4-Dihydroxyphenylacetaldehyde <=> 3,4-Dihydroxyphenylacetate. 3,4-Dihydroxyphenylacetaldehyde + NADP+ + H2O <=> 3,4-Dihydroxyphenylacetate + NADPH + H+ (R03302, EC 1.2.1.5). Catalysed by aldehyde dehydrogenase (NAD(P)+): ALDH3B2, ALDH3B1, ALDH3A1.
  L-Formylkynurenine <=> Formylanthranilate. L-Formylkynurenine + H2O <=> Formylanthranilate + L-Alanine (R03936, EC 3.7.1.3). Catalysed by kynureninase: KYNU.
  Formylanthranilate <=> Anthranilate. Formylanthranilate + H2O <=> Formate + Anthranilate (R00988, EC 3.5.1.9). Catalysed by arylformamidase: AFMID.
  Anthranilate <=> L-Kynurenine. L-Kynurenine + H2O <=> Anthranilate + L-Alanine (R00987, EC 3.7.1.3). Catalysed by kynureninase: KYNU.
  L-Kynurenine <=> 4-(2-Aminophenyl)-2,4-dioxobutanoate. L-Kynurenine + 2-Oxoglutarate <=> 4-(2-Aminophenyl)-2,4-dioxobutanoate + L-Glutamate (R01956, EC 2.6.1.7). Catalysed by kynurenine---oxoglutarate transaminase / cysteine-S-conjugate beta-lyase / glutamine---phenylpyruvate transaminase: KYAT1, KYAT3; kynurenine/2-aminoadipate aminotransferase: AADAT.
  3-Hydroxyanthranilate <=> Cinnavalininate. 2 3-Hydroxyanthranilate + 4 Oxygen <=> Cinnavalininate + 2 Superoxide + 2 Hydrogen peroxide + 2 H+ (R02670, EC 1.11.1.6). Catalysed by catalase: CAT.
  Nicotinate D-ribonucleotide <=> Nicotinate. Nicotinate D-ribonucleotide + Diphosphate + ADP + Orthophosphate <=> Nicotinate + 5-Phospho-alpha-D-ribose 1-diphosphate + ATP + H2O + H+ (R01724, EC 6.3.4.21). Catalysed by nicotinate phosphoribosyltransferase: NAPRT (105488449).
  Nicotinamide <=> 1-Methylnicotinamide. S-Adenosyl-L-methionine + Nicotinamide + H+ <=> S-Adenosyl-L-homocysteine + 1-Methylnicotinamide (R01269, EC 2.1.1.1). Catalysed by nicotinamide N-methyltransferase: NNMT (105476470).
  1-Methylnicotinamide <=> N1-Methyl-4-pyridone-5-carboxamide. 1-Methylnicotinamide + Oxygen + H2O <=> N1-Methyl-4-pyridone-5-carboxamide + Hydrogen peroxide + H+ (R04085, EC 1.2.3.1). Catalysed by aldehyde oxidase: 105468120, 105468125, 105468286.
  1-Methylnicotinamide <=> N1-Methyl-2-pyridone-5-carboxamide. 1-Methylnicotinamide + Oxygen + H2O <=> N1-Methyl-2-pyridone-5-carboxamide + Hydrogen peroxide + H+ (R08408, EC 1.2.3.1). Catalysed by aldehyde oxidase: 105468120, 105468125, 105468286.
  Nicotinate D-ribonucleotide <=> Deamino-NAD+. Deamino-NAD+ + H2O <=> AMP + Nicotinate D-ribonucleotide (R03004, EC 3.6.1.22, 3.6.1.9). Catalysed by ectonucleotide pyrophosphatase/phosphodiesterase family member 1/3: ENPP3, ENPP1; NAD+ diphosphatase: NUDT13 (105466028), NUDT12 (105471078).
  Nicotinate D-ribonucleotide <=> Nicotinate D-ribonucleoside. Nicotinate D-ribonucleotide + H2O <=> Nicotinate D-ribonucleoside + Orthophosphate (R03346, EC 3.1.3.5). Catalysed by 5'-nucleotidase: NT5C, NT5DC4, NT5C2, NT5C1B, NT5M, NT5C1A; 5'-nucleotidase: NT5E.
  Nicotinate D-ribonucleoside <=> Nicotinate. Nicotinate D-ribonucleoside + Orthophosphate <=> Nicotinate + alpha-D-Ribose 1-phosphate + H+ (R02295, EC 2.4.2.1). Catalysed by purine-nucleoside phosphorylase: PNP.
  Nicotinate D-ribonucleotide <=> Nicotinate D-ribonucleoside. Nicotinate D-ribonucleotide + ADP <=> Nicotinate D-ribonucleoside + ATP (R03347, EC 2.7.1.173). Catalysed by nicotinamide/nicotinate riboside kinase: NMRK2 (105485408), NMRK1 (105498692).
  NAD+ <=> Nicotinamide. NAD+ + H2O <=> Nicotinamide + ADP-ribose (R00102, EC 3.2.2.6). Catalysed by ADP-ribosyl cyclase 1: CD38 (105487906); ADP-ribosyl cyclase 2: BST1 (105487910); NAD(+) hydrolase SARM1: SARM1 (105476137).
  NAD+ <=> NADP+. ATP + NAD+ <=> ADP + NADP+ (R00104, EC 2.7.1.23). Catalysed by NAD+ kinase: NADK2 (105473078), NADK (105496720).
  NAD+ <=> Nicotinamide. NAD+ + Histone N6-acetyl-L-lysine + H2O <=> Nicotinamide + Histone-L-lysine + O-Acetyl-ADP-ribose + H+ (R10633, EC 2.3.1.286). Catalysed by NAD-dependent protein deacetylase sirtuin 1: SIRT1 (105466131); NAD-dependent protein deacetylase sirtuin 2: SIRT2 (105495391); NAD-dependent protein deacetylase sirtuin 3: SIRT3 (105494169); NAD-dependent protein deacetylase/lipoamidase sirtuin 4: SIRT4 (105494774); NAD-dependent protein deacetylase sirtuin 5: SIRT5 (105482449), 105489962; NAD-dependent protein deacetylase sirtuin 6: SIRT6 (105485341); NAD-dependent protein deacetylase sirtuin 7: SIRT7 (105469317).
  NAD+ <=> Nicotinamide. NAD+ + Protein N6-acetyl-L-lysine + H2O <=> Nicotinamide + Protein lysine + O-Acetyl-ADP-ribose + H+ (R10634, EC 2.3.1.286). Catalysed by NAD-dependent protein deacetylase sirtuin 1: SIRT1; NAD-dependent protein deacetylase sirtuin 2: SIRT2; NAD-dependent protein deacetylase sirtuin 3: SIRT3; NAD-dependent protein deacetylase/lipoamidase sirtuin 4: SIRT4; NAD-dependent protein deacetylase sirtuin 5: SIRT5, 105489962; NAD-dependent protein deacetylase sirtuin 6: SIRT6; NAD-dependent protein deacetylase sirtuin 7: SIRT7.
  NAD+ <=> NADP+. NADPH + NAD+ + H+ <=> NADP+ + NADH + H+ (R13176, EC 7.1.1.1). Catalysed by proton-translocating NAD(P)+ transhydrogenase: NNT (105487487).
  dGDP <=> dGTP. dGTP + Pyruvate <=> dGDP + Phosphoenolpyruvate (R01858, EC 2.7.1.40). Catalysed by pyruvate kinase: PKM; pyruvate kinase isozymes R/L: PKLR.
  dGDP <=> dGMP. ATP + dGMP <=> ADP + dGDP (R02090, EC 2.7.4.8). Catalysed by guanylate kinase: GUK1.
  dCDP <=> dCMP. ATP + dCMP <=> ADP + dCDP (R01665, EC 2.7.4.14). Catalysed by UMP-CMP kinase: CMPK1; UMP-CMP kinase 2, mitochondrial: CMPK2.
  dCDP <=> dCMP. dCDP + H2O <=> dCMP + Orthophosphate (R01667, EC 3.6.1.12). Catalysed by dCTP diphosphatase: DCTPP1.
  Links Enzyme N6-(lipoyl)lysine + 4-Methyl-2-oxopentanoate and [Dihydrolipoyllysine-residue (2-methylpropanoyl)transferase] S-(3-methylbutanoyl)dihydrolipoyllysine. 4-Methyl-2-oxopentanoate + Enzyme N6-(lipoyl)lysine <=> [Dihydrolipoyllysine-residue (2-methylpropanoyl)transferase] S-(3-methylbutanoyl)dihydrolipoyllysine + CO2 (R01702, EC 1.2.4.4). Catalysed by 2-oxoisovalerate dehydrogenase E1 component subunit alpha: BCKDHA; 2-oxoisovalerate dehydrogenase E1 component subunit beta: BCKDHB.
  L-Arginine <=> N(omega)-Hydroxyarginine. L-Arginine + Oxygen + NADPH + H+ <=> N(omega)-Hydroxyarginine + NADP+ + H2O (R00558, EC 1.14.13.39). Catalysed by nitric-oxide synthase, brain: NOS1 (105495113); nitric-oxide synthase, inducible: NOS2 (105476942); nitric-oxide synthase, endothelial: NOS3 (105474900).
  N(omega)-Hydroxyarginine <=> Nitric oxide. NADPH + 2 N(omega)-Hydroxyarginine + 2 Oxygen + H+ <=> NADP+ + 2 Nitric oxide + 2 L-Citrulline + 2 H2O (R00111, EC 1.14.13.39). Catalysed by nitric-oxide synthase, brain: NOS1; nitric-oxide synthase, inducible: NOS2; nitric-oxide synthase, endothelial: NOS3.
  4-Guanidinobutanoate <=> 4-Aminobutanoate. L-Arginine + 4-Aminobutanoate <=> L-Ornithine + 4-Guanidinobutanoate (R01989, EC 2.1.4.1). Catalysed by glycine amidinotransferase: GATM.
  4-Aminobutanoate <=> Homocarnosine. ATP + L-Histidine + 4-Aminobutanoate <=> ADP + Orthophosphate + Homocarnosine (R01991, EC 6.3.2.11). Catalysed by carnosine synthase: CARNS1.
  4-Aminobutanoate <=> Homocarnosine. Homocarnosine + H2O <=> 4-Aminobutanoate + L-Histidine (R01992, EC 3.4.13.18, 3.4.13.20). Catalysed by beta-Ala-His dipeptidase: CNDP1; cytosolic nonspecific dipeptidase: CNDP2.
  4-Guanidinobutanoate <=> 4-Aminobutanoate. 4-Guanidinobutanoate + H2O <=> 4-Aminobutanoate + Urea (R01990, EC 3.5.3.7). Catalysed by taurocyamine/4-guanidinobutanoate/3-guanidinopropanoate hydrolase: AGMAT (105473216).
  D-Arginine <=> 5-Guanidino-2-oxopentanoate. D-Arginine + H2O + Oxygen <=> 5-Guanidino-2-oxopentanoate + Ammonia + Hydrogen peroxide (R02923, EC 1.4.3.3). Catalysed by D-amino-acid oxidase: DAO.
  L-Citrulline <=> L-Arginine. 2 L-Arginine + 4 Oxygen + 3 NADPH + 3 H+ <=> 2 Nitric oxide + 2 L-Citrulline + 3 NADP+ + 4 H2O (R00557, EC 1.14.13.39). Catalysed by nitric-oxide synthase, brain: NOS1; nitric-oxide synthase, inducible: NOS2; nitric-oxide synthase, endothelial: NOS3.
  Pyridoxal phosphate <=> Pyridoxamine phosphate. Pyridoxamine phosphate + H2O + Oxygen <=> Pyridoxal phosphate + Ammonia + Hydrogen peroxide (R00277, EC 1.4.3.5). Catalysed by pyridoxamine 5'-phosphate oxidase: PNPO.
  Pyridoxamine phosphate <=> Pyridoxamine. ATP + Pyridoxamine <=> ADP + Pyridoxamine phosphate (R02493, EC 2.7.1.35). Catalysed by pyridoxine kinase: PDXK.
  Pyridoxamine phosphate <=> Pyridoxamine. Pyridoxamine + Orthophosphate <=> Pyridoxamine phosphate + H2O (R02494, EC 3.1.3.74). Catalysed by pyridoxal phosphatase: PDXP; pyridoxal phosphate phosphatase PHOSPHO2: PHOSPHO2.
  D-Gluconic acid <=> D-Glucono-1,5-lactone. D-Glucono-1,5-lactone + H2O <=> D-Gluconic acid (R01519, EC 3.1.1.17). Catalysed by gluconolactonase: RGN.
  D-Gluconic acid <=> 6-Phospho-D-gluconate. ATP + D-Gluconic acid <=> ADP + 6-Phospho-D-gluconate (R01737, EC 2.7.1.12). Catalysed by gluconokinase: IDNK (105498747).
  Tryptamine <=> Indole-3-acetaldehyde. Tryptamine + H2O + Oxygen <=> Indole-3-acetaldehyde + Ammonia + Hydrogen peroxide (R02173, EC 1.4.3.22, 1.4.3.4). Catalysed by monoamine oxidase: MAOA, MAOB; diamine oxidase: AOC1 (105474898).
  Tryptamine <=> N-Methyltryptamine. S-Adenosyl-L-methionine + Tryptamine <=> S-Adenosyl-L-homocysteine + N-Methyltryptamine (R02174, EC 2.1.1.49). Catalysed by methyltransferase: INMT (105475814).
  Pregnenolone <=> 3beta-Hydroxypregn-5-en-20-one sulfate. Pregnenolone + Sulfate <=> 3beta-Hydroxypregn-5-en-20-one sulfate + H2O (R08942, EC 3.1.6.2). Catalysed by steryl-sulfatase: STS.
  Pregnenolone <=> 3beta-Hydroxypregn-5-en-20-one sulfate. Pregnenolone + 3'-Phosphoadenylyl sulfate <=> 3beta-Hydroxypregn-5-en-20-one sulfate + Adenosine 3',5'-bisphosphate (R08978, EC 2.8.2.2). Catalysed by alcohol sulfotransferase: SULT2B1.
  17alpha-Hydroxyprogesterone <=> Androstenedione. 17alpha-Hydroxyprogesterone + [Reduced NADPH---hemoprotein reductase] + Oxygen <=> Androstenedione + Acetate + [Oxidized NADPH---hemoprotein reductase] + H2O (R08518, EC 1.14.14.32). Catalysed by steroid 17alpha-monooxygenase / 17alpha-hydroxyprogesterone deacetylase: CYP17A1.
  Androstenedione <=> 11beta-Hydroxyandrost-4-ene-3,17-dione. 2 Reduced adrenal ferredoxin + Androstenedione + Oxygen + 2 H+ <=> 11beta-Hydroxyandrost-4-ene-3,17-dione + 2 Oxidized adrenal ferredoxin + H2O (R02725, EC 1.14.15.4). Catalysed by steroid 11beta-monooxygenase: CYP11B1; steroid 11beta-monooxygenase / corticosterone 18-monooxygenase: 105483796, 105488428.
  11beta-Hydroxyandrost-4-ene-3,17-dione <=> Adrenosterone. 11beta-Hydroxyandrost-4-ene-3,17-dione + NADP+ <=> Adrenosterone + NADPH + H+ (R04758, EC 1.1.1.146). Catalysed by corticosteroid 11-beta-dehydrogenase isozyme 1: HSD11B1, HSD11B1L.
  Androstenedione <=> 5alpha-Androstane-3,17-dione. 5alpha-Androstane-3,17-dione + NADP+ <=> Androstenedione + NADPH + H+ (R10242, EC 1.3.1.22). Catalysed by 3-oxo-5-alpha-steroid 4-dehydrogenase 1: SRD5A1; 3-oxo-5-alpha-steroid 4-dehydrogenase 2: SRD5A2; 3-oxo-5-alpha-steroid 4-dehydrogenase 3 / polyprenol reductase: SRD5A3.
  5alpha-Androstane-3,17-dione <=> Dihydrotestosterone. 5alpha-Androstane-3,17-dione + NADPH + H+ <=> Dihydrotestosterone + NADP+ (R13220, EC 1.1.1.51, 1.1.1.64). Catalysed by aldo-keto reductase family 1 member C3: 105490778, 105490780, 105490783, 105494391, 112428206; testosterone 17beta-dehydrogenase (NADP+): HSD17B3.
  5alpha-Androstane-3,17-dione <=> Dihydrotestosterone. 5alpha-Androstane-3,17-dione + NADH + H+ <=> Dihydrotestosterone + NAD+ (R13221, EC 1.1.1.51). Catalysed by aldo-keto reductase family 1 member C3: 105490778, 105490780, 105490783, 105494391, 112428206.
  Androsterone <=> 5alpha-Androstane-3,17-dione. Androsterone + NAD+ <=> 5alpha-Androstane-3,17-dione + NADH + H+ (R02476, EC 1.1.1.239, 1.1.1.357, 1.1.1.50, 1.1.1.-). Catalysed by 3alpha-hydroxysteroid 3-dehydrogenase / chlordecone reductase: 105490779; 17beta-estradiol 17-dehydrogenase / all-trans-retinol dehydrogenase (NAD+) / 3alpha(17beta)-hydroxysteroid dehydrogenase (NAD+): HSD17B6; 11-cis-retinol dehydrogenase / 3alpha-hydroxysteroid dehydrogenase: RDH5; retinol dehydrogenase / 3alpha-hydroxysteroid dehydrogenase: DHRS9.
  Androsterone <=> 5alpha-Androstane-3,17-dione. Androsterone + NADP+ <=> 5alpha-Androstane-3,17-dione + NADPH + H+ (R02477, EC 1.1.1.357, 1.1.1.50). Catalysed by 3alpha-hydroxysteroid 3-dehydrogenase / chlordecone reductase: 105490779.
  Androsterone <=> Androsterone glucuronide. Androsterone + UDP-glucuronate <=> Androsterone glucuronide + UDP (R02478, EC 2.4.1.17). Catalysed by glucuronosyltransferase: 105463617, 105463619, 105463620, 105473885, 105473888, 105473890, 105477357, 105477362, 105477363, UGT2A3, 105477366, 112425211.
  Progesterone <=> 20alpha-Hydroxy-4-pregnen-3-one. 20alpha-Hydroxy-4-pregnen-3-one + NAD+ <=> Progesterone + NADH + H+ (R02207, EC 1.1.1.149). Catalysed by 20alpha/3alpha-hydroxysteroid dehydrogenase / dihydrodiol dehydrogenase: 105490781, 105490782.
  Progesterone <=> 20alpha-Hydroxy-4-pregnen-3-one. 20alpha-Hydroxy-4-pregnen-3-one + NADP+ <=> Progesterone + NADPH + H+ (R02209, EC 1.1.1.149). Catalysed by 20alpha/3alpha-hydroxysteroid dehydrogenase / dihydrodiol dehydrogenase: 105490781, 105490782.
  Progesterone <=> 5beta-Pregnane-3,20-dione. 5beta-Pregnane-3,20-dione + Acceptor <=> Progesterone + Reduced acceptor (R02215, EC 1.3.99.6). Catalysed by 3-oxo-5-beta-steroid 4-dehydrogenase: AKR1D1.
  5beta-Pregnane-3,20-dione <=> Pregnanolone. Pregnanolone + NAD+ <=> 5beta-Pregnane-3,20-dione + NADH + H+ (R04845, EC 1.1.1.50). Catalysed by 3alpha-hydroxysteroid 3-dehydrogenase / chlordecone reductase: 105490779.
  5beta-Pregnane-3,20-dione <=> Pregnanolone. Pregnanolone + NADP+ <=> 5beta-Pregnane-3,20-dione + NADPH + H+ (R04846, EC 1.1.1.50). Catalysed by 3alpha-hydroxysteroid 3-dehydrogenase / chlordecone reductase: 105490779.
  Progesterone <=> 11beta-Hydroxyprogesterone. Progesterone + 2 Reduced ferredoxin + Oxygen + 2 H+ <=> 11beta-Hydroxyprogesterone + 2 Oxidized ferredoxin + H2O (R02218, EC 1.14.15.4). Catalysed by steroid 11beta-monooxygenase: CYP11B1; steroid 11beta-monooxygenase / corticosterone 18-monooxygenase: 105483796, 105488428.
  11beta-Hydroxyprogesterone <=> Corticosterone. 11beta-Hydroxyprogesterone + [Reduced NADPH---hemoprotein reductase] + Oxygen <=> Corticosterone + [Oxidized NADPH---hemoprotein reductase] + H2O (R03849, EC 1.14.14.16). Catalysed by steroid 21-monooxygenase: CYP21A2.
  Progesterone <=> 5beta-Pregnane-3,20-dione. Progesterone + NADPH + H+ <=> 5beta-Pregnane-3,20-dione + NADP+ (R02219, EC 1.3.1.3). Catalysed by 3-oxo-5-beta-steroid 4-dehydrogenase: AKR1D1.
  Dehydroepiandrosterone <=> Dehydroepiandrosterone sulfate. Dehydroepiandrosterone sulfate + H2O <=> Dehydroepiandrosterone + Sulfate (R03404, EC 3.1.6.2). Catalysed by steryl-sulfatase: STS.
  Dehydroepiandrosterone <=> Dehydroepiandrosterone sulfate. 3'-Phosphoadenylyl sulfate + Dehydroepiandrosterone <=> Adenosine 3',5'-bisphosphate + Dehydroepiandrosterone sulfate (R03405, EC 2.8.2.2). Catalysed by alcohol sulfotransferase: SULT2B1.
  Estrone <=> Estrone 3-sulfate. 3'-Phosphoadenylyl sulfate + Estrone <=> Adenosine 3',5'-bisphosphate + Estrone 3-sulfate (R02350, EC 2.8.2.4). Catalysed by estrone sulfotransferase: SULT1E1 (105477355).
  Estrone <=> Estradiol-17beta. Estradiol-17beta + NAD+ <=> Estrone + NADH + H+ (R02352, EC 1.1.1.51, 1.1.1.62). Catalysed by 17beta-estradiol 17-dehydrogenase: HSD17B1 (105472117); aldo-keto reductase family 1 member C3: 105490778, 105490780, 105490783, 105494391, 112428206; 17beta-estradiol 17-dehydrogenase / very-long-chain 3-oxoacyl-CoA reductase: HSD17B12 (105471607); 17beta-estradiol 17-dehydrogenase / 3alpha(17beta)-hydroxysteroid dehydrogenase (NAD+): HSD17B2; 17beta-estradiol 17-dehydrogenase / all-trans-retinol dehydrogenase (NAD+) / 3alpha(17beta)-hydroxysteroid dehydrogenase (NAD+): HSD17B6; 17beta-estradiol 17-dehydrogenase / 3alpha(17beta)-hydroxysteroid dehydrogenase (NAD+) / 3-oxoacyl-[acyl-carrier protein] reductase alpha subunit: HSD17B8; 17beta-estradiol 17-dehydrogenase / 3beta-hydroxysteroid 3-dehydrogenase: HSD17B7.
  Estradiol-17beta <=> 19-Oxotestosterone. 19-Oxotestosterone + Oxygen + [Reduced NADPH---hemoprotein reductase] <=> Estradiol-17beta + Formate + [Oxidized NADPH---hemoprotein reductase] + H2O (R03087, EC 1.14.14.14). Catalysed by aromatase: CYP19A1.
  19-Oxotestosterone <=> 19-Hydroxytestosterone. 19-Hydroxytestosterone + [Reduced NADPH---hemoprotein reductase] + Oxygen <=> 19-Oxotestosterone + [Oxidized NADPH---hemoprotein reductase] + 2 H2O (R04761, EC 1.14.14.14). Catalysed by aromatase: CYP19A1.
  19-Hydroxytestosterone <=> Testosterone. Testosterone + [Reduced NADPH---hemoprotein reductase] + Oxygen <=> 19-Hydroxytestosterone + [Oxidized NADPH---hemoprotein reductase] + H2O (R02501, EC 1.14.14.14). Catalysed by aromatase: CYP19A1.
  Testosterone <=> Androstenediol. Testosterone + H+ + NADH <=> Androstenediol + NAD+ (R02499, EC 1.1.1.145, 5.3.3.1). Catalysed by 3beta-hydroxy-Delta5-steroid dehydrogenase / steroid Delta-isomerase: 105479071, 105479074, 105479078, 105479082, HSD3B2.
  Androstenediol <=> Dehydroepiandrosterone. Androstenediol + NAD+ <=> Dehydroepiandrosterone + NADH + H+ (R03406, EC 1.1.1.51). Catalysed by aldo-keto reductase family 1 member C3: 105490778, 105490780, 105490783, 105494391, 112428206.
  Androstenediol <=> Dehydroepiandrosterone. Androstenediol + NADP+ <=> Dehydroepiandrosterone + NADPH + H+ (R03407, EC 1.1.1.51). Catalysed by aldo-keto reductase family 1 member C3: 105490778, 105490780, 105490783, 105494391, 112428206.
  Estradiol-17beta <=> Estriol. Estradiol-17beta + H+ + Oxygen + NADPH <=> Estriol + NADP+ + H2O (R03089, EC 1.14.14.1). Catalysed by cytochrome P450 family 1 subfamily A1: CYP1A1.
  Estriol <=> 16alpha-Hydroxyestrone. Estriol + NAD+ <=> 16alpha-Hydroxyestrone + NADH + H+ (R04681, EC 1.1.1.62). Catalysed by 17beta-estradiol 17-dehydrogenase: HSD17B1; 17beta-estradiol 17-dehydrogenase / very-long-chain 3-oxoacyl-CoA reductase: HSD17B12; 17beta-estradiol 17-dehydrogenase / 3alpha(17beta)-hydroxysteroid dehydrogenase (NAD+): HSD17B2; 17beta-estradiol 17-dehydrogenase / all-trans-retinol dehydrogenase (NAD+) / 3alpha(17beta)-hydroxysteroid dehydrogenase (NAD+): HSD17B6; 17beta-estradiol 17-dehydrogenase / 3alpha(17beta)-hydroxysteroid dehydrogenase (NAD+) / 3-oxoacyl-[acyl-carrier protein] reductase alpha subunit: HSD17B8; 17beta-estradiol 17-dehydrogenase / 3beta-hydroxysteroid 3-dehydrogenase: HSD17B7.
